ecHuman-integrated (HanhanXioyoge/ECOMAP): Reactions with no subsystem (part 7 of 108)
Organism: Homo sapiens
26638 reactions and 2328 genes.

1236. (reversible), EC 1.14.14.1
   6,7-dihydro-LTB4 + NADP+ => 6,7-dihydro-5-oxo-LTB4 + H+ + NADPH  (cytosol)
   Genes: CYP2J2

1237. MAR01153_EXP_7, EC 1.14.14.1
   6,7-dihydro-5-oxo-LTB4 + H+ + NADPH => 6,7-dihydro-LTB4 + NADP+  (cytosol)
   Genes: CYP19A1

1238. (reversible), EC 1.14.14.1
   6,7-dihydro-LTB4 + NADP+ => 6,7-dihydro-5-oxo-LTB4 + H+ + NADPH  (cytosol)
   Genes: CYP19A1

1239. MAR01153_EXP_8, EC 1.14.14.1
   6,7-dihydro-5-oxo-LTB4 + H+ + NADPH => 6,7-dihydro-LTB4 + NADP+  (cytosol)
   Genes: CYP1B1

1240. (reversible), EC 1.14.14.1
   6,7-dihydro-LTB4 + NADP+ => 6,7-dihydro-5-oxo-LTB4 + H+ + NADPH  (cytosol)
   Genes: CYP1B1

1241. MAR01153_EXP_9, EC 1.14.14.1
   6,7-dihydro-5-oxo-LTB4 + H+ + NADPH => 6,7-dihydro-LTB4 + NADP+  (cytosol)
   Genes: CYP2C9

1242. (reversible), EC 1.14.14.1
   6,7-dihydro-LTB4 + NADP+ => 6,7-dihydro-5-oxo-LTB4 + H+ + NADPH  (cytosol)
   Genes: CYP2C9

1243. MAR01157_EXP_1, EC 6.2.1.3
   6,7-dihydro-5-oxo-LTB4 + ATP + CoA => 5-oxo-12(R)-hydroxy-eicosa-(8E,10E,14Z)-trienoyl-CoA + AMP + PPi  (cytosol)
   Genes: ACSL4

1244. MAR01157_EXP_2, EC 6.2.1.3
   6,7-dihydro-5-oxo-LTB4 + ATP + CoA => 5-oxo-12(R)-hydroxy-eicosa-(8E,10E,14Z)-trienoyl-CoA + AMP + PPi  (cytosol)
   Genes: ACSBG1

1245. MAR01157_EXP_3, EC 6.2.1.3
   6,7-dihydro-5-oxo-LTB4 + ATP + CoA => 5-oxo-12(R)-hydroxy-eicosa-(8E,10E,14Z)-trienoyl-CoA + AMP + PPi  (cytosol)
   Genes: ACSL3

1246. MAR01157_EXP_4, EC 6.2.1.3
   6,7-dihydro-5-oxo-LTB4 + ATP + CoA => 5-oxo-12(R)-hydroxy-eicosa-(8E,10E,14Z)-trienoyl-CoA + AMP + PPi  (cytosol)
   Genes: ACSBG2

1247. MAR01157_EXP_5, EC 6.2.1.3
   6,7-dihydro-5-oxo-LTB4 + ATP + CoA => 5-oxo-12(R)-hydroxy-eicosa-(8E,10E,14Z)-trienoyl-CoA + AMP + PPi  (cytosol)
   Genes: SLC27A2

1248. MAR01157_EXP_6, EC 6.2.1.3
   6,7-dihydro-5-oxo-LTB4 + ATP + CoA => 5-oxo-12(R)-hydroxy-eicosa-(8E,10E,14Z)-trienoyl-CoA + AMP + PPi  (cytosol)
   Genes: ACSL1

1249. MAR01157_EXP_7, EC 6.2.1.3
   6,7-dihydro-5-oxo-LTB4 + ATP + CoA => 5-oxo-12(R)-hydroxy-eicosa-(8E,10E,14Z)-trienoyl-CoA + AMP + PPi  (cytosol)
   Genes: ACSL6

1250. MAR01157_EXP_8, EC 6.2.1.3
   6,7-dihydro-5-oxo-LTB4 + ATP + CoA => 5-oxo-12(R)-hydroxy-eicosa-(8E,10E,14Z)-trienoyl-CoA + AMP + PPi  (cytosol)
   Genes: ACSL5

1251. Arachidonate 12-Lipoxygenase, EC 1.13.11.31
   2 5-oxo-ETE + O2 => 2 5-oxo-12-HETE  (cytosol)
   Genes: ALOX12

1252. Glutathione: 15-HPETE oxidoreductase, EC 1.11.1.9
   15(S)-HETE + GSSG + H2O => 15(S)-HPETE + 2 GSH  (cytosol)
   Genes: GPX7

1253. Glutathione: 15-HPETE oxidoreductase (reversible), EC 1.11.1.9
   15(S)-HPETE + 2 GSH => 15(S)-HETE + GSSG + H2O  (cytosol)
   Genes: GPX7

1254. Glutathione: 15-HPETE oxidoreductase, EC 1.11.1.9
   15(S)-HETE + GSSG + H2O => 15(S)-HPETE + 2 GSH  (cytosol)
   Genes: PRDX6

1255. Glutathione: 15-HPETE oxidoreductase (reversible), EC 1.11.1.9
   15(S)-HPETE + 2 GSH => 15(S)-HETE + GSSG + H2O  (cytosol)
   Genes: PRDX6

1256. Glutathione: 15-HPETE oxidoreductase, EC 1.11.1.9
   15(S)-HETE + GSSG + H2O => 15(S)-HPETE + 2 GSH  (cytosol)
   Genes: GPX8

1257. Glutathione: 15-HPETE oxidoreductase (reversible), EC 1.11.1.9
   15(S)-HPETE + 2 GSH => 15(S)-HETE + GSSG + H2O  (cytosol)
   Genes: GPX8

1258. Glutathione: 15-HPETE oxidoreductase, EC 1.11.1.9
   15(S)-HETE + GSSG + H2O => 15(S)-HPETE + 2 GSH  (cytosol)
   Genes: GPX4

1259. Glutathione: 15-HPETE oxidoreductase (reversible), EC 1.11.1.9
   15(S)-HPETE + 2 GSH => 15(S)-HETE + GSSG + H2O  (cytosol)
   Genes: GPX4

1260. Glutathione: 15-HPETE oxidoreductase, EC 1.11.1.9
   15(S)-HETE + GSSG + H2O => 15(S)-HPETE + 2 GSH  (cytosol)
   Genes: GPX2

1261. Glutathione: 15-HPETE oxidoreductase (reversible), EC 1.11.1.9
   15(S)-HPETE + 2 GSH => 15(S)-HETE + GSSG + H2O  (cytosol)
   Genes: GPX2

1262. Glutathione: 15-HPETE oxidoreductase, EC 1.11.1.9
   15(S)-HETE + GSSG + H2O => 15(S)-HPETE + 2 GSH  (cytosol)
   Genes: GPX6

1263. Glutathione: 15-HPETE oxidoreductase (reversible), EC 1.11.1.9
   15(S)-HPETE + 2 GSH => 15(S)-HETE + GSSG + H2O  (cytosol)
   Genes: GPX6

1264. Glutathione: 15-HPETE oxidoreductase, EC 1.11.1.9
   15(S)-HETE + GSSG + H2O => 15(S)-HPETE + 2 GSH  (cytosol)
   Genes: GPX3

1265. Glutathione: 15-HPETE oxidoreductase (reversible), EC 1.11.1.9
   15(S)-HPETE + 2 GSH => 15(S)-HETE + GSSG + H2O  (cytosol)
   Genes: GPX3

1266. Glutathione: 15-HPETE oxidoreductase, EC 1.11.1.9
   15(S)-HETE + GSSG + H2O => 15(S)-HPETE + 2 GSH  (cytosol)
   Genes: GPX5

1267. Glutathione: 15-HPETE oxidoreductase (reversible), EC 1.11.1.9
   15(S)-HPETE + 2 GSH => 15(S)-HETE + GSSG + H2O  (cytosol)
   Genes: GPX5

1268. Glutathione: 15-HPETE oxidoreductase, EC 1.11.1.9
   15(S)-HETE + GSSG + H2O => 15(S)-HPETE + 2 GSH  (cytosol)
   Genes: GPX1

1269. Glutathione: 15-HPETE oxidoreductase (reversible), EC 1.11.1.9
   15(S)-HPETE + 2 GSH => 15(S)-HETE + GSSG + H2O  (cytosol)
   Genes: GPX1

1270. (15S)-15-Hydroxy-5,8,11-cis-13-trans-icosatetraenoate:NADP+ 15-oxidoreductase, EC 1.1.1.232
   15(S)-HETE + NADP+ => 15-oxoETE + H+ + NADPH  (cytosol)

1271. (15S)-15-Hydroxy-5,8,11-cis-13-trans-icosatetraenoate:NAD+ 15-oxidoreductase, EC 1.1.1.232
   15(S)-HETE + NAD+ => 15-oxoETE + H+ + NADH  (cytosol)

1272. glutathione:NAD+ oxidoreductase, EC 1.8.1.7
   GSSG + H+ + NADH => 2 GSH + NAD+  (cytosol)
   Genes: GSR

1273. Glutathione: 5-HPETE oxidoreductase, EC 1.11.1.9
   5(S)-HPETE + 2 GSH => 5(S)-HETE + GSSG + H2O  (cytosol)
   Genes: GPX8

1274. glutathione:NADP+ oxidoreductase, EC 1.8.1.7
   GSSG + H+ + NADPH => 2 GSH + NADP+  (cytosol)
   Genes: GSR

1275. Glutathione: 5-HPETE oxidoreductase, EC 1.11.1.9
   5(S)-HPETE + 2 GSH => 5(S)-HETE + GSSG + H2O  (cytosol)
   Genes: GPX4

1276. (reversible)
   2 cysteine + GSSG => cystine + 2 GSH  (cytosol)

1277. MAR03995_EXP_1, EC 1.8.1.9
   cystine + H+ + NADPH => 2 cysteine + NADP+  (cytosol)
   Genes: ATG9B

1278. L-Cysteine:oxygen oxidoreductase, EC 1.13.11.20
   cysteine + O2 => 3-sulfinoalanine + 2 H+  (cytosol)
   Genes: CDO1

1279. 3-sulfino-L-alanine:2-oxoglutarate aminotransferase, EC 2.6.1.1
   3-sulfinoalanine + AKG + H+ => 3-sulfinylpyruvic acid + glutamate  (cytosol)
   Genes: GOT1

1280. MAR03851
   3-sulfinylpyruvic acid + H2O => H+ + pyruvate + sulfite  (cytosol)

1281. L-Alanine:2-oxoglutarate aminotransferase (reversible), EC 2.6.1.2
   glutamate + pyruvate => AKG + alanine  (cytosol)
   Genes: GPT

1282. Isocitrate:NADP+ oxidoreductase (decarboxylating) (reversible), EC 1.1.1.42
   AKG + CO2 + NADPH => isocitrate + NADP+  (cytosol)
   Genes: IDH1

1283. Isocitrate:NADP+ oxidoreductase (decarboxylating), EC 1.1.1.42
   isocitrate + NADP+ => AKG + CO2 + NADPH  (cytosol)
   Genes: IDH1

1284. 2-Hydroxyglutarate:(acceptor) 2-oxidoreductase, EC 1.1.99.2
   AKG + FADH2 => 2-hydroxyglutarate + FAD  (cytosol)
   Genes: L2HGDH

1285. MAR00719, EC 1.1.1.95
   AKG + H+ + NADH => 2-hydroxyglutarate + NAD+  (cytosol)
   Genes: PHGDH

1286. L-Valine:2-oxoglutarate aminotransferase, EC 2.6.1.42
   AKG + valine => 3-methyl-2-oxobutyrate + glutamate  (cytosol)
   Genes: BCAT1

1287. Formation of 2-Hydroxy-Isovalerate, EC 1.1.1.27
   3-methyl-2-oxobutyrate + H+ + NADH => NAD+ + 2-Hydroxy-Isovalerate  (cytosol)
   Genes: LDHB

1288. Formation of 2-Hydroxy-Isovalerate (reversible), EC 1.1.1.27
   NAD+ + 2-Hydroxy-Isovalerate => 3-methyl-2-oxobutyrate + H+ + NADH  (cytosol)
   Genes: LDHB

1289. Formation of 2-Hydroxy-Isovalerate, EC 1.1.1.27
   3-methyl-2-oxobutyrate + H+ + NADH => NAD+ + 2-Hydroxy-Isovalerate  (cytosol)
   Genes: LDHA

1290. Formation of 2-Hydroxy-Isovalerate (reversible), EC 1.1.1.27
   NAD+ + 2-Hydroxy-Isovalerate => 3-methyl-2-oxobutyrate + H+ + NADH  (cytosol)
   Genes: LDHA

1291. Formation of 2-Hydroxy-Isovalerate, EC 1.1.1.27
   3-methyl-2-oxobutyrate + H+ + NADH => NAD+ + 2-Hydroxy-Isovalerate  (cytosol)
   Genes: LDHC

1292. Formation of 2-Hydroxy-Isovalerate (reversible), EC 1.1.1.27
   NAD+ + 2-Hydroxy-Isovalerate => 3-methyl-2-oxobutyrate + H+ + NADH  (cytosol)
   Genes: LDHC

1293. Formation of 2-Hydroxy-Isovalerate, EC 1.1.1.27
   3-methyl-2-oxobutyrate + H+ + NADH => NAD+ + 2-Hydroxy-Isovalerate  (cytosol)
   Genes: LDHAL6A

1294. Formation of 2-Hydroxy-Isovalerate (reversible), EC 1.1.1.27
   NAD+ + 2-Hydroxy-Isovalerate => 3-methyl-2-oxobutyrate + H+ + NADH  (cytosol)
   Genes: LDHAL6A

1295. Formation of 2-Hydroxy-Isovalerate, EC 1.1.1.27
   3-methyl-2-oxobutyrate + H+ + NADH => NAD+ + 2-Hydroxy-Isovalerate  (cytosol)
   Genes: LDHD

1296. Formation of 2-Hydroxy-Isovalerate (reversible), EC 1.1.1.27
   NAD+ + 2-Hydroxy-Isovalerate => 3-methyl-2-oxobutyrate + H+ + NADH  (cytosol)
   Genes: LDHD

1297. Formation of 2-Hydroxy-Isovalerate, EC 1.1.1.27
   3-methyl-2-oxobutyrate + H+ + NADH => NAD+ + 2-Hydroxy-Isovalerate  (cytosol)
   Genes: LDHAL6B

1298. Formation of 2-Hydroxy-Isovalerate (reversible), EC 1.1.1.27
   NAD+ + 2-Hydroxy-Isovalerate => 3-methyl-2-oxobutyrate + H+ + NADH  (cytosol)
   Genes: LDHAL6B

1299. (reversible), EC 2.3.2.2
   glutamate + leukotriene D5 => H2O + leukotriene C5  (cytosol)
   Genes: GGT1

1300. MAR02556_EXP_1, EC 2.3.2.2
   H2O + leukotriene C5 => glutamate + leukotriene D5  (cytosol)
   Genes: GGT5

1301. (reversible), EC 2.3.2.2
   glutamate + leukotriene D5 => H2O + leukotriene C5  (cytosol)
   Genes: GGTLC2

1302. MAR02556_EXP_2, EC 2.3.2.2
   H2O + leukotriene C5 => glutamate + leukotriene D5  (cytosol)
   Genes: GGT1

1303. (reversible), EC 2.3.2.2
   glutamate + leukotriene D5 => H2O + leukotriene C5  (cytosol)
   Genes: GGT7

1304. MAR02556_EXP_3, EC 2.3.2.2
   H2O + leukotriene C5 => glutamate + leukotriene D5  (cytosol)
   Genes: GGTLC2

1305. (reversible), EC 2.3.2.2
   glutamate + leukotriene D5 => H2O + leukotriene C5  (cytosol)
   Genes: GGT6

1306. MAR02556_EXP_4, EC 2.3.2.2
   H2O + leukotriene C5 => glutamate + leukotriene D5  (cytosol)
   Genes: GGT7

1307. (reversible), EC 2.3.2.2
   glutamate + leukotriene D5 => H2O + leukotriene C5  (cytosol)
   Genes: GGTLC3

1308. MAR02556_EXP_5, EC 2.3.2.2
   H2O + leukotriene C5 => glutamate + leukotriene D5  (cytosol)
   Genes: GGT6

1309. L-Aspartate:2-oxoglutarate aminotransferase (reversible), EC 2.6.1.1
   glutamate + OAA => AKG + aspartate  (cytosol)
   Genes: GOT1

1310. L-Leucine:2-oxoglutarate aminotransferase, EC 2.6.1.42
   AKG + isoleucine => 2-oxo-3-methylvalerate + glutamate  (cytosol)
   Genes: BCAT1

1311. Formation of 2-Hydroxy-3-Methyl-Valerate, EC 1.1.1.27
   2-oxo-3-methylvalerate + H+ + NADH => NAD+ + 2-Hydroxy-3-Methyl-Valerate  (cytosol)
   Genes: LDHB

1312. Formation of 2-Hydroxy-3-Methyl-Valerate (reversible), EC 1.1.1.27
   NAD+ + 2-Hydroxy-3-Methyl-Valerate => 2-oxo-3-methylvalerate + H+ + NADH  (cytosol)
   Genes: LDHB

1313. Formation of 2-Hydroxy-3-Methyl-Valerate, EC 1.1.1.27
   2-oxo-3-methylvalerate + H+ + NADH => NAD+ + 2-Hydroxy-3-Methyl-Valerate  (cytosol)
   Genes: LDHA

1314. Formation of 2-Hydroxy-3-Methyl-Valerate (reversible), EC 1.1.1.27
   NAD+ + 2-Hydroxy-3-Methyl-Valerate => 2-oxo-3-methylvalerate + H+ + NADH  (cytosol)
   Genes: LDHA

1315. Formation of 2-Hydroxy-3-Methyl-Valerate, EC 1.1.1.27
   2-oxo-3-methylvalerate + H+ + NADH => NAD+ + 2-Hydroxy-3-Methyl-Valerate  (cytosol)
   Genes: LDHC

1316. Formation of 2-Hydroxy-3-Methyl-Valerate (reversible), EC 1.1.1.27
   NAD+ + 2-Hydroxy-3-Methyl-Valerate => 2-oxo-3-methylvalerate + H+ + NADH  (cytosol)
   Genes: LDHC

1317. Formation of 2-Hydroxy-3-Methyl-Valerate, EC 1.1.1.27
   2-oxo-3-methylvalerate + H+ + NADH => NAD+ + 2-Hydroxy-3-Methyl-Valerate  (cytosol)
   Genes: LDHAL6A

1318. Formation of 2-Hydroxy-3-Methyl-Valerate (reversible), EC 1.1.1.27
   NAD+ + 2-Hydroxy-3-Methyl-Valerate => 2-oxo-3-methylvalerate + H+ + NADH  (cytosol)
   Genes: LDHAL6A

1319. Formation of 2-Hydroxy-3-Methyl-Valerate, EC 1.1.1.27
   2-oxo-3-methylvalerate + H+ + NADH => NAD+ + 2-Hydroxy-3-Methyl-Valerate  (cytosol)
   Genes: LDHD

1320. Formation of 2-Hydroxy-3-Methyl-Valerate (reversible), EC 1.1.1.27
   NAD+ + 2-Hydroxy-3-Methyl-Valerate => 2-oxo-3-methylvalerate + H+ + NADH  (cytosol)
   Genes: LDHD

1321. Formation of 2-Hydroxy-3-Methyl-Valerate, EC 1.1.1.27
   2-oxo-3-methylvalerate + H+ + NADH => NAD+ + 2-Hydroxy-3-Methyl-Valerate  (cytosol)
   Genes: LDHAL6B

1322. Formation of 2-Hydroxy-3-Methyl-Valerate (reversible), EC 1.1.1.27
   NAD+ + 2-Hydroxy-3-Methyl-Valerate => 2-oxo-3-methylvalerate + H+ + NADH  (cytosol)
   Genes: LDHAL6B

1323. L-Aspartate:2-oxoglutarate aminotransferase (reversible), EC 2.6.1.1
   glutamate + OAA => AKG + aspartate  (cytosol)
   Genes: GOT1L1

1324. L-Aspartate:2-oxoglutarate aminotransferase, EC 2.6.1.1
   AKG + aspartate => glutamate + OAA  (cytosol)
   Genes: GOT1

1325. 3-Phosphoserine:2-oxoglutarate aminotransferase, EC 2.6.1.52
   3-phosphonooxypyruvate + glutamate => 3-phosphoserine + AKG  (cytosol)
   Genes: PSAT1

1326. 3-Phosphoserine:2-oxoglutarate aminotransferase (reversible), EC 2.6.1.52
   3-phosphoserine + AKG => 3-phosphonooxypyruvate + glutamate  (cytosol)
   Genes: PSAT1

1327. 3-Phospho-D-glycerate:NAD+ 2-oxidoreductase (reversible), EC 1.1.1.95
   3-phosphonooxypyruvate + H+ + NADH => 3-phospho-D-glycerate + NAD+  (cytosol)
   Genes: PHGDH

1328. 3-Phospho-D-glycerate:NAD+ 2-oxidoreductase, EC 1.1.1.95
   3-phospho-D-glycerate + NAD+ => 3-phosphonooxypyruvate + H+ + NADH  (cytosol)
   Genes: PHGDH

1329. 3-Phospho-D-glycerate:NAD+ 2-oxidoreductase (reversible), EC 1.1.1.95
   3-phosphonooxypyruvate + H+ + NADH => 3-phospho-D-glycerate + NAD+  (cytosol)
   Genes: UBAC2

1330. 3-Phospho-D-glycerate:NAD+ 2-oxidoreductase, EC 1.1.1.95
   3-phospho-D-glycerate + NAD+ => 3-phosphonooxypyruvate + H+ + NADH  (cytosol)
   Genes: UBAC2

1331. D-phosphoglycerate 2,3-phosphomutase (reversible), EC 5.4.2.11
   3-phospho-D-glycerate => 2-phospho-D-glycerate  (cytosol)
   Genes: PGAM2

1332. 2-phospho-D-glycerate hydro-lyase (phosphoenolpyruvate-forming), EC 4.2.1.11
   2-phospho-D-glycerate => H2O + PEP  (cytosol)
   Genes: ENO1

1333. GTP:pyruvate 2-O-phosphotransferase, EC 2.7.1.40
   GDP + H+ + PEP => GTP + pyruvate  (cytosol)
   Genes: PKM

1334. L-Glutamine:pyruvate aminotransferase, EC 2.6.1.15, 2.6.1.63
   glutamine + pyruvate => 2-oxoglutaramate + alanine  (cytosol)
   Genes: KYAT1

1335. 2-oxoglutaramate amidohydrolase, EC 3.5.1.3
   2-oxoglutaramate + H2O => AKG + H+ + NH3  (cytosol)
   Genes: NIT2

1336. L-Aspartate:2-oxoglutarate aminotransferase, EC 2.6.1.1
   AKG + aspartate => glutamate + OAA  (cytosol)
   Genes: GOT1L1

1337. L-Glutamate:ammonia ligase (ADP-forming), EC 6.3.1.2
   ATP + glutamate + NH3 => ADP + glutamine + Pi  (cytosol)
   Genes: GLUL

1338. L-aspartate:L-glutamine amido-ligase (AMP-forming), EC 6.3.5.4
   aspartate + ATP + glutamine + H2O => AMP + asparagine + glutamate + H+ + PPi  (cytosol)
   Genes: ASNS

1339. L-asparagine amidohydrolase, EC 3.5.1.1, 3.5.1.38
   asparagine + H2O => aspartate + H+ + NH3  (cytosol)
   Genes: ASRGL1

1340. L-Citrulline:L-aspartate ligase (AMP-forming), EC 6.3.4.5
   aspartate + ATP + citrulline => AMP + argininosuccinate + H+ + PPi  (cytosol)
   Genes: ASS1

1341. 2-(Nomega-L-arginino)succinate arginine-lyase (fumarate-forming) (reversible), EC 4.3.2.1
   argininosuccinate => arginine + fumarate  (cytosol)
   Genes: ASL

1342. L-Arginine, NADPH:Oxygen Oxidoreductase (Nitric-Oxide-Forming), EC 1.14.13.39
   arginine + 2 NADPH + 2 O2 => citrulline + 2 H2O + 2 NADP+ + NO  (cytosol)
   Genes: NOS2

1343. L-Arginine, NADPH:Oxygen Oxidoreductase (Nitric-Oxide-Forming), EC 1.14.13.39
   arginine + 2 NADPH + 2 O2 => citrulline + 2 H2O + 2 NADP+ + NO  (cytosol)
   Genes: NOS1

1344. L-Arginine, NADPH:Oxygen Oxidoreductase (Nitric-Oxide-Forming), EC 1.14.13.39
   arginine + 2 NADPH + 2 O2 => citrulline + 2 H2O + 2 NADP+ + NO  (cytosol)
   Genes: NOS3

1345. 2-(Nomega-L-arginino)succinate arginine-lyase (fumarate-forming), EC 4.3.2.1
   arginine + fumarate => argininosuccinate  (cytosol)
   Genes: ASL

1346. L-Arginine amidinohydrolase, EC 3.5.3.1
   arginine + H2O => ornithine + urea  (cytosol)
   Genes: ARG1

1347. L-ornithine carboxy-lyase (putrescine-forming), EC 4.1.1.17
   H+ + ornithine => CO2 + putrescine  (cytosol)
   Genes: ODC1

1348. S-adenosylmethioninamine:putrescine 3-aminopropyltransferase, EC 2.5.1.16
   putrescine + S-adenosylmethioninamine => 5-methylthioadenosine + H+ + spermidine  (cytosol)
   Genes: SRM

1349. S-methyl-5'-thioadenosine:phosphate S-methyl-5-thio-alpha-D-ribosyl-transferase, EC 2.4.2.28
   5-methylthioadenosine + Pi => adenine + methylthioribose-1p  (cytosol)
   Genes: MTAP

1350. AMP:diphosphate phospho-D-ribosyltransferase, EC 2.4.2.7
   adenine + PRPP => AMP + PPi  (cytosol)
   Genes: APRT

1351. Deoxyadenosine:orthophosphate ribosyltransferase, EC 2.4.2.1, 2.4.2.4
   2-deoxy-D-ribose-1-phosphate + adenine => deoxyadenosine + Pi  (cytosol)
   Genes: PNP

1352. ATP:deoxyadenosine 5'-phosphotransferase, EC 2.7.1.76
   ATP + deoxyadenosine => ADP + dAMP + H+  (cytosol)
   Genes: ADA

1353. ATP:dAMP phosphotransferase (reversible), EC 2.7.4.11, 2.7.4.3
   ATP + dAMP => ADP + dADP  (cytosol)
   Genes: AK2

1354. ATP:dADP phosphotransferase (reversible), EC 2.7.4.6
   ATP + dADP => ADP + dATP  (cytosol)
   Genes: NME3

1355. ATP:dADP phosphotransferase, EC 2.7.4.6
   ADP + dATP => ATP + dADP  (cytosol)
   Genes: NME3

1356. ATP:dADP phosphotransferase (reversible), EC 2.7.4.6
   ATP + dADP => ADP + dATP  (cytosol)
   Genes: NME4

1357. ATP:dADP phosphotransferase, EC 2.7.4.6
   ADP + dATP => ATP + dADP  (cytosol)
   Genes: NME4

1358. ATP:dADP phosphotransferase (reversible), EC 2.7.4.6
   ATP + dADP => ADP + dATP  (cytosol)
   Genes: NME7

1359. ATP:dADP phosphotransferase, EC 2.7.4.6
   ADP + dATP => ATP + dADP  (cytosol)
   Genes: NME7

1360. ATP:dADP phosphotransferase (reversible), EC 2.7.4.6
   ATP + dADP => ADP + dATP  (cytosol)
   Genes: NME6

1361. ATP:dADP phosphotransferase, EC 2.7.4.6
   ADP + dATP => ATP + dADP  (cytosol)
   Genes: NME6

1362. ATP:dADP phosphotransferase (reversible), EC 2.7.4.6
   ATP + dADP => ADP + dATP  (cytosol)
   Genes: NME1

1363. ATP:dADP phosphotransferase, EC 2.7.4.6
   ADP + dATP => ATP + dADP  (cytosol)
   Genes: NME1

1364. ATP:dADP phosphotransferase (reversible), EC 2.7.4.6
   ATP + dADP => ADP + dATP  (cytosol)
   Genes: NME2

1365. ATP:dADP phosphotransferase, EC 2.7.4.6
   ADP + dATP => ATP + dADP  (cytosol)
   Genes: NME2

1366. dATP:pyruvate 2-O-phosphotransferase, EC 2.7.1.40
   dADP + H+ + PEP => dATP + pyruvate  (cytosol)
   Genes: PKM

1367. dATP:D-glucose 6-phosphotransferase, EC 2.7.1.1
   dATP + glucose => dADP + glucose-6-phosphate + H+  (cytosol)
   Genes: HKDC1

1368. dATP:pyruvate 2-O-phosphotransferase, EC 2.7.1.40
   dADP + H+ + PEP => dATP + pyruvate  (cytosol)
   Genes: PKLR

1369. dATP:D-glucose 6-phosphotransferase, EC 2.7.1.1
   dATP + glucose => dADP + glucose-6-phosphate + H+  (cytosol)
   Genes: HK1

1370. ATP:dAMP phosphotransferase, EC 2.7.4.11, 2.7.4.3
   ADP + dADP => ATP + dAMP  (cytosol)
   Genes: AK2

1371. ATP:dAMP phosphotransferase (reversible), EC 2.7.4.11, 2.7.4.3
   ATP + dAMP => ADP + dADP  (cytosol)
   Genes: AK5

1372. ATP:dAMP phosphotransferase, EC 2.7.4.11, 2.7.4.3
   ADP + dADP => ATP + dAMP  (cytosol)
   Genes: AK5

1373. ATP:dAMP phosphotransferase (reversible), EC 2.7.4.11, 2.7.4.3
   ATP + dAMP => ADP + dADP  (cytosol)
   Genes: AK9

1374. ATP:dAMP phosphotransferase, EC 2.7.4.11, 2.7.4.3
   ADP + dADP => ATP + dAMP  (cytosol)
   Genes: AK9

1375. ATP:dAMP phosphotransferase (reversible), EC 2.7.4.11, 2.7.4.3
   ATP + dAMP => ADP + dADP  (cytosol)
   Genes: AK4

1376. ATP:dAMP phosphotransferase, EC 2.7.4.11, 2.7.4.3
   ADP + dADP => ATP + dAMP  (cytosol)
   Genes: AK4

1377. ATP:dAMP phosphotransferase (reversible), EC 2.7.4.11, 2.7.4.3
   ATP + dAMP => ADP + dADP  (cytosol)
   Genes: AK8

1378. ATP:dAMP phosphotransferase, EC 2.7.4.11, 2.7.4.3
   ADP + dADP => ATP + dAMP  (cytosol)
   Genes: AK8

1379. ATP:dAMP phosphotransferase (reversible), EC 2.7.4.11, 2.7.4.3
   ATP + dAMP => ADP + dADP  (cytosol)
   Genes: ACAD9

1380. ATP:dAMP phosphotransferase, EC 2.7.4.11, 2.7.4.3
   ADP + dADP => ATP + dAMP  (cytosol)
   Genes: ACAD9

1381. ATP:dAMP phosphotransferase (reversible), EC 2.7.4.11, 2.7.4.3
   ATP + dAMP => ADP + dADP  (cytosol)
   Genes: ACADVL

1382. ATP:dAMP phosphotransferase, EC 2.7.4.11, 2.7.4.3
   ADP + dADP => ATP + dAMP  (cytosol)
   Genes: ACADVL

1383. ATP:dAMP phosphotransferase (reversible), EC 2.7.4.11, 2.7.4.3
   ATP + dAMP => ADP + dADP  (cytosol)
   Genes: AK6

1384. ATP:dAMP phosphotransferase, EC 2.7.4.11, 2.7.4.3
   ADP + dADP => ATP + dAMP  (cytosol)
   Genes: AK6

1385. ATP:dAMP phosphotransferase (reversible), EC 2.7.4.11, 2.7.4.3
   ATP + dAMP => ADP + dADP  (cytosol)
   Genes: ACOX3

1386. ATP:dAMP phosphotransferase, EC 2.7.4.11, 2.7.4.3
   ADP + dADP => ATP + dAMP  (cytosol)
   Genes: ACOX3

1387. ATP:dAMP phosphotransferase (reversible), EC 2.7.4.11, 2.7.4.3
   ATP + dAMP => ADP + dADP  (cytosol)
   Genes: AK1

1388. ATP:dAMP phosphotransferase, EC 2.7.4.11, 2.7.4.3
   ADP + dADP => ATP + dAMP  (cytosol)
   Genes: AK1

1389. ATP:dAMP phosphotransferase (reversible), EC 2.7.4.11, 2.7.4.3
   ATP + dAMP => ADP + dADP  (cytosol)
   Genes: ACADM

1390. ATP:dAMP phosphotransferase, EC 2.7.4.11, 2.7.4.3
   ADP + dADP => ATP + dAMP  (cytosol)
   Genes: ACADM

1391. ATP:dAMP phosphotransferase (reversible), EC 2.7.4.11, 2.7.4.3
   ATP + dAMP => ADP + dADP  (cytosol)
   Genes: AK7

1392. ATP:dAMP phosphotransferase, EC 2.7.4.11, 2.7.4.3
   ADP + dADP => ATP + dAMP  (cytosol)
   Genes: AK7

1393. ATP:dAMP phosphotransferase (reversible), EC 2.7.4.11, 2.7.4.3
   ATP + dAMP => ADP + dADP  (cytosol)
   Genes: AK3

1394. ATP:dAMP phosphotransferase, EC 2.7.4.11, 2.7.4.3
   ADP + dADP => ATP + dAMP  (cytosol)
   Genes: AK3

1395. ATP:dAMP phosphotransferase (reversible), EC 2.7.4.11, 2.7.4.3
   ATP + dAMP => ADP + dADP  (cytosol)
   Genes: ACAD8

1396. ATP:dAMP phosphotransferase, EC 2.7.4.11, 2.7.4.3
   ADP + dADP => ATP + dAMP  (cytosol)
   Genes: ACAD8

1397. 2'-deoxyadenosine 5'-monophosphate phosphohydrolase, EC 3.1.3.5
   dAMP + H2O => deoxyadenosine + Pi  (cytosol)
   Genes: ACP3

1398. deoxyadenosine aminohydrolase, EC 3.5.4.4
   deoxyadenosine + H2O => deoxyinosine + NH3  (cytosol)
   Genes: ADA2

1399. Deoxyinosine:orthophosphate ribosyltransferase (reversible), EC 2.4.2.1, 2.4.2.4
   deoxyinosine + Pi => 2-deoxy-D-ribose-1-phosphate + hypoxanthine  (cytosol)
   Genes: PNP

1400. thymidine:phosphate deoxy-alpha-D-ribosyltransferase, EC 2.4.2.1, 2.4.2.4
   2-deoxy-D-ribose-1-phosphate + thymine => Pi + thymidine  (cytosol)
   Genes: TYMP

1401. ATP:thymidine 5'-phosphotransferase, EC 2.7.1.21
   ATP + thymidine => ADP + dTMP + H+  (cytosol)
   Genes: TK1

1402. thymidylate 5'-phosphohydrolase, EC 3.1.3.5, 3.1.3.35
   dTMP + H2O => Pi + thymidine  (cytosol)
   Genes: ACP3

1403. thymidine:phosphate deoxy-alpha-D-ribosyltransferase (reversible), EC 2.4.2.1, 2.4.2.4
   Pi + thymidine => 2-deoxy-D-ribose-1-phosphate + thymine  (cytosol)
   Genes: TYMP

1404. Deoxyguanosine:orthophosphate ribosyltransferase, EC 2.4.2.1, 2.4.2.4
   2-deoxy-D-ribose-1-phosphate + guanine => deoxyguanosine + Pi  (cytosol)
   Genes: PNP

1405. ATP:deoxyguanosine 5'-phosphotransferase, EC 2.7.1.113
   ATP + deoxyguanosine => ADP + dGMP + H+  (cytosol)
   Genes: DGUOK

1406. 2'-deoxyguanosine 5'-monophosphate phosphohydrolase, EC 3.1.3.5
   dGMP + H2O => deoxyguanosine + Pi  (cytosol)
   Genes: ACP3

1407. Deoxyguanosine:orthophosphate ribosyltransferase (reversible), EC 2.4.2.1, 2.4.2.4
   deoxyguanosine + Pi => 2-deoxy-D-ribose-1-phosphate + guanine  (cytosol)
   Genes: PNP

1408. deoxyuridine:orthophosphate 2-deoxy-D-ribosyltransferase, EC 2.4.2.3
   2-deoxy-D-ribose-1-phosphate + uracil => deoxyuridine + Pi  (cytosol)
   Genes: UPP2

1409. ATP:deoxyuridine 5'-phosphotransferase, EC 2.7.1.21
   ATP + deoxyuridine => ADP + dUMP + H+  (cytosol)
   Genes: TK1

1410. ATP:dUMP phosphotransferase (reversible), EC 2.7.4.9
   ATP + dUMP => ADP + dUDP  (cytosol)
   Genes: DTYMK

1411. MAR03965, EC 3.6.1.23
   dUDP + H2O => dUMP + H+ + Pi  (cytosol)
   Genes: DUT

1412. 2'-deoxyuridine 5'-monophosphate phosphohydrolase, EC 3.1.3.-
   dUMP + H2O => deoxyuridine + Pi  (cytosol)
   Genes: NT5C

1413. deoxyuridine:orthophosphate 2-deoxy-D-ribosyltransferase (reversible), EC 2.4.2.3
   deoxyuridine + Pi => 2-deoxy-D-ribose-1-phosphate + uracil  (cytosol)
   Genes: UPP2

1414. deoxyuridine:orthophosphate 2-deoxy-D-ribosyltransferase, EC 2.4.2.3
   2-deoxy-D-ribose-1-phosphate + uracil => deoxyuridine + Pi  (cytosol)
   Genes: UPP1

1415. deoxyuridine:orthophosphate 2-deoxy-D-ribosyltransferase (reversible), EC 2.4.2.3
   deoxyuridine + Pi => 2-deoxy-D-ribose-1-phosphate + uracil  (cytosol)
   Genes: UPP1

1416. Deoxyinosine:orthophosphate ribosyltransferase, EC 2.4.2.1, 2.4.2.4
   2-deoxy-D-ribose-1-phosphate + hypoxanthine => deoxyinosine + Pi  (cytosol)
   Genes: PNP

1417. 2-deoxy-D-ribose 1-phosphate 1,5-phosphomutase, EC 5.4.2.7
   2-deoxy-D-ribose-1-phosphate => 2-deoxy-D-ribose-5-phosphate  (cytosol)
   Genes: PGM2

1418. 2-deoxy-D-ribose-5-phosphate acetaldehyde-lyase (D-glyceraldehyde-3-phosphate-forming), EC 4.1.2.4
   2-deoxy-D-ribose-5-phosphate => acetaldehyde + D-glyceraldehyde 3-phosphate  (cytosol)
   Genes: DERA

1419. Acetaldehyde:NAD+ oxidoreductase, EC 1.2.1.4, 1.2.1.5
   acetaldehyde + H2O + NAD+ => acetate + 2 H+ + NADH  (cytosol)
   Genes: ALDH3B2

1420. Acetaldehyde:NAD+ oxidoreductase, EC 1.2.1.4, 1.2.1.5
   acetaldehyde + H2O + NAD+ => acetate + 2 H+ + NADH  (cytosol)
   Genes: ALDH1A3

1421. Acetaldehyde:NADP+ oxidoreductase, EC 1.2.1.5
   acetaldehyde + H2O + NADP+ => acetate + 2 H+ + NADPH  (cytosol)
   Genes: ALDH3B1

1422. Acetaldehyde:NADP+ oxidoreductase, EC 1.2.1.5
   acetaldehyde + H2O + NADP+ => acetate + 2 H+ + NADPH  (cytosol)
   Genes: ALDH3A1

1423. Acetaldehyde:NADP+ oxidoreductase, EC 1.2.1.5
   acetaldehyde + H2O + NADP+ => acetate + 2 H+ + NADPH  (cytosol)
   Genes: ALDH3B2

1424. Acetaldehyde:NADP+ oxidoreductase, EC 1.2.1.5
   acetaldehyde + H2O + NADP+ => acetate + 2 H+ + NADPH  (cytosol)
   Genes: ALDH1A3

1425. 2-deoxy-D-ribose-5-phosphate acetaldehyde-lyase (D-glyceraldehyde-3-phosphate-forming) (reversible), EC 4.1.2.4
   acetaldehyde + D-glyceraldehyde 3-phosphate => 2-deoxy-D-ribose-5-phosphate  (cytosol)
   Genes: DERA

1426. 2-deoxy-D-ribose 1-phosphate 1,5-phosphomutase (reversible), EC 5.4.2.7
   2-deoxy-D-ribose-5-phosphate => 2-deoxy-D-ribose-1-phosphate  (cytosol)
   Genes: PGM2

1427. MAR08072
   2-deoxy-D-ribose-1-phosphate + H2O => deoxyribose + Pi  (cytosol)

1428. ATP:2-deoxy-D-ribose 5-phosphotransferase, EC 2.7.1.15
   ATP + deoxyribose => 2-deoxy-D-ribose-5-phosphate + ADP + H+  (cytosol)
   Genes: RBKS

1429. (reversible)
   acetaldehyde + dopamine => H2O + salsolinol  (cytosol)

1430. MAR06734
   H2O + salsolinol => acetaldehyde + dopamine  (cytosol)

1431. MAR06765
   3-methoxytyramine + acetaldehyde => H2O + N-methylsalsolinol  (cytosol)

1432. (reversible)
   H2O + N-methylsalsolinol => 3-methoxytyramine + acetaldehyde  (cytosol)

1433. 3-Methoxytyramine:oxygen oxidoreductase (deaminating) (copper-containing), EC 1.4.3.4
   3-methoxytyramine + H2O + O2 => 3-methoxy-4-hydroxyphenylacetaldehyde + H+ + H2O2 + NH3  (cytosol)
   Genes: MAOB

1434. 3-Methoxy-4-hydroxyphenylacetaldehyde:NAD+ oxidoreductase, EC 1.2.1.5
   3-methoxy-4-hydroxyphenylacetaldehyde + H2O + NAD+ => 2 H+ + homovanillate + NADH  (cytosol)
   Genes: ALDH3B1

1435. 3-Methoxy-4-hydroxyphenylacetaldehyde:NAD+ oxidoreductase, EC 1.2.1.5
   3-methoxy-4-hydroxyphenylacetaldehyde + H2O + NAD+ => 2 H+ + homovanillate + NADH  (cytosol)
   Genes: ALDH3A1

1436. 3-Methoxy-4-hydroxyphenylacetaldehyde:NAD+ oxidoreductase, EC 1.2.1.5
   3-methoxy-4-hydroxyphenylacetaldehyde + H2O + NAD+ => 2 H+ + homovanillate + NADH  (cytosol)
   Genes: ALDH3B2

1437. 3-Methoxy-4-hydroxyphenylacetaldehyde:NAD+ oxidoreductase, EC 1.2.1.5
   3-methoxy-4-hydroxyphenylacetaldehyde + H2O + NAD+ => 2 H+ + homovanillate + NADH  (cytosol)
   Genes: ALDH1A3

1438. 3-Methoxy-4-hydroxyphenylacetaldehyde:NADP+ oxidoreductase, EC 1.2.1.5
   3-methoxy-4-hydroxyphenylacetaldehyde + H2O + NADP+ => 2 H+ + homovanillate + NADPH  (cytosol)
   Genes: ALDH3B1

1439. 3-Methoxy-4-hydroxyphenylacetaldehyde:NADP+ oxidoreductase, EC 1.2.1.5
   3-methoxy-4-hydroxyphenylacetaldehyde + H2O + NADP+ => 2 H+ + homovanillate + NADPH  (cytosol)
   Genes: ALDH3A1

1440. 3-Methoxy-4-hydroxyphenylacetaldehyde:NADP+ oxidoreductase, EC 1.2.1.5
   3-methoxy-4-hydroxyphenylacetaldehyde + H2O + NADP+ => 2 H+ + homovanillate + NADPH  (cytosol)
   Genes: ALDH3B2

1441. 3-Methoxy-4-hydroxyphenylacetaldehyde:NADP+ oxidoreductase, EC 1.2.1.5
   3-methoxy-4-hydroxyphenylacetaldehyde + H2O + NADP+ => 2 H+ + homovanillate + NADPH  (cytosol)
   Genes: ALDH1A3

1442. 3-Methoxytyramine:oxygen oxidoreductase (deaminating) (copper-containing), EC 1.4.3.4
   3-methoxytyramine + H2O + O2 => 3-methoxy-4-hydroxyphenylacetaldehyde + H+ + H2O2 + NH3  (cytosol)
   Genes: MAOA

1443. (reversible)
   dopamine + pyruvate => H2O + salsolinol-1-carboxylate  (cytosol)

1444. MAR06738
   H2O + salsolinol-1-carboxylate => dopamine + pyruvate  (cytosol)

1445. dopamine,ascorbate:oxygen oxidoreductase (beta-hydroxylating), EC 1.14.17.1
   ascorbate + dopamine + O2 => dehydroascorbic acid + H2O + noradrenaline  (cytosol)
   Genes: DBH

1446. (reversible)
   7-hydroxy-E4-neuroprostane + dehydroascorbic acid + H2O => 7-hydroperoxy-H4-neuroprostane + ascorbate  (cytosol)

1447. MAR01420
   7-hydroperoxy-H4-neuroprostane + ascorbate => 7-hydroxy-E4-neuroprostane + dehydroascorbic acid + H2O  (cytosol)

1448. (reversible)
   7-hydroxy-D4-neuroprostane + dehydroascorbic acid + H2O => 7-hydroperoxy-H4-neuroprostane + ascorbate  (cytosol)

1449. MAR01421
   7-hydroperoxy-H4-neuroprostane + ascorbate => 7-hydroxy-D4-neuroprostane + dehydroascorbic acid + H2O  (cytosol)

1450. (reversible)
   10-hydroxy-E4-neuroprostane + dehydroascorbic acid + H2O => 10-hydroperoxy-H4-neuroprostane + ascorbate  (cytosol)

1451. MAR01422
   10-hydroperoxy-H4-neuroprostane + ascorbate => 10-hydroxy-E4-neuroprostane + dehydroascorbic acid + H2O  (cytosol)

1452. (reversible)
   10-hydroxy-D4-neuroprostane + dehydroascorbic acid + H2O => 10-hydroperoxy-H4-neuroprostane + ascorbate  (cytosol)

1453. MAR01423
   10-hydroperoxy-H4-neuroprostane + ascorbate => 10-hydroxy-D4-neuroprostane + dehydroascorbic acid + H2O  (cytosol)

1454. (reversible)
   11-hydroxy-E4-neuroprostane + dehydroascorbic acid + H2O => 11-hydroperoxy-H4-neuroprostane + ascorbate  (cytosol)

1455. MAR01424
   11-hydroperoxy-H4-neuroprostane + ascorbate => 11-hydroxy-E4-neuroprostane + dehydroascorbic acid + H2O  (cytosol)

1456. (reversible)
   11-hydroxy-D4-neuroprostane + dehydroascorbic acid + H2O => 11-hydroperoxy-H4-neuroprostane + ascorbate  (cytosol)

1457. MAR01425
   11-hydroperoxy-H4-neuroprostane + ascorbate => 11-hydroxy-D4-neuroprostane + dehydroascorbic acid + H2O  (cytosol)

1458. (reversible)
   13-hydroxy-E4-neuroprostane + dehydroascorbic acid + H2O => 13-hydroperoxy-H4-neuroprostane + ascorbate  (cytosol)

1459. MAR01426
   13-hydroperoxy-H4-neuroprostane + ascorbate => 13-hydroxy-E4-neuroprostane + dehydroascorbic acid + H2O  (cytosol)

1460. (reversible)
   14-hydroxy-E4-neuroprostane + dehydroascorbic acid + H2O => 14-hydroperoxy-H4-neuroprostane + ascorbate  (cytosol)

1461. MAR01428
   14-hydroperoxy-H4-neuroprostane + ascorbate => 14-hydroxy-E4-neuroprostane + dehydroascorbic acid + H2O  (cytosol)

1462. (reversible)
   14-hydroxy-D4-neuroprostane + dehydroascorbic acid + H2O => 14-hydroperoxy-H4-neuroprostane + ascorbate  (cytosol)

1463. MAR01429
   14-hydroperoxy-H4-neuroprostane + ascorbate => 14-hydroxy-D4-neuroprostane + dehydroascorbic acid + H2O  (cytosol)

1464. (reversible)
   20-hydroxy-D4-neuroprostane + dehydroascorbic acid + H2O => 20-hydroperoxy-H4-neuroprostane + ascorbate  (cytosol)

1465. MAR01432
   20-hydroperoxy-H4-neuroprostane + ascorbate => 20-hydroxy-D4-neuroprostane + dehydroascorbic acid + H2O  (cytosol)

1466. (reversible)
   20-hydroxy-E4-neuroprostane + dehydroascorbic acid + H2O => 20-hydroperoxy-H4-neuroprostane + ascorbate  (cytosol)

1467. MAR01433
   20-hydroperoxy-H4-neuroprostane + ascorbate => 20-hydroxy-E4-neuroprostane + dehydroascorbic acid + H2O  (cytosol)

1468. (reversible), EC 1.8.5.-
   dehydroascorbic acid + dihydrolipoate => ascorbate + lipoic acid  (cytosol)

1469. MAR01356
   8-peroxy-(5Z,9E,11Z,14Z)-eicosatetraenoate + ascorbate + O2 => 5,9-cyclo-6,8-cycloperoxy-12-hydroperoxy-(10E,14Z)-eicosadienoate + monodehydroascorbate  (cytosol)

1470. MAR01357
   5,9-cyclo-6,8-cycloperoxy-12-hydroperoxy-(10E,14Z)-eicosadienoate + 2 ascorbate => 5,9-cyclo-6,8,12-trihydroxy-(10E,14Z)-eicosadienoic acid + 2 dehydroascorbic acid + H2O  (cytosol)

1471. MAR06396_EXP_1
   dehydroascorbic acid + H+ + NADPH => ascorbate + NADP+  (cytosol)
   Genes: GLRX2

1472. MAR01359
   9-peroxy-(5Z,7E,11Z,14Z)-eicosatetraenoate + ascorbate + O2 => 9,11-cycloperoxy-5-hydroperoxy-(6E,14Z)-eicosadienoate + monodehydroascorbate  (cytosol)

1473. MAR01360
   9,11-cycloperoxy-5-hydroperoxy-(6E,14Z)-eicosadienoate + 2 ascorbate => 5,9,11-trihydroxyprosta-(6E,14Z)-dien-1-oate + 2 dehydroascorbic acid + H2O  (cytosol)

1474. MAR06396_EXP_2
   dehydroascorbic acid + H+ + NADPH => ascorbate + NADP+  (cytosol)
   Genes: GLRX

1475. MAR01362
   11-peroxy-(5Z,8Z,12E,14Z)-eicosatetraenoate + ascorbate + O2 => 9,11-cycloperoxy-15-hydroperoxy-(5Z,13E)-eicosadienoate + monodehydroascorbate  (cytosol)

1476. (reversible)
   9,11-cycloperoxy-15-hydroperoxy-(5Z,13E)-eicosadienoate + 4 H+ => 9,11,15-trihydroxyprosta-(5Z,13E)-dien-1-oate + H2O  (cytosol)

1477. MAR01363
   9,11,15-trihydroxyprosta-(5Z,13E)-dien-1-oate + H2O => 9,11-cycloperoxy-15-hydroperoxy-(5Z,13E)-eicosadienoate + 4 H+  (cytosol)

1478. MAR02446
   12,13-epoxy-9-hydroperoxy-(10E)-octadecenoate + monodehydroascorbate => 12,13-epoxylinoleic acid-radical + ascorbate + O2  (cytosol)

1479. MAR02445
   12,13-epoxylinoleic acid-radical => 13-oxy-radical-octadecadienoate  (cytosol)

1480. (reversible)
   13-oxy-radical-octadecadienoate + ferrocytochrome C + H2O => 13(S)-HPODE + ferricytochrome C + H+  (cytosol)

1481. MAR02441_EXP_1, EC 1.11.1.9
   13(S)-HPODE + H+ + NADPH => 13(S)-HODE + H2O + NADP+  (cytosol)
   Genes: GPX7

1482. MAR02441_EXP_2, EC 1.11.1.9
   13(S)-HPODE + H+ + NADPH => 13(S)-HODE + H2O + NADP+  (cytosol)
   Genes: PRDX6

1483. MAR02441_EXP_3, EC 1.11.1.9
   13(S)-HPODE + H+ + NADPH => 13(S)-HODE + H2O + NADP+  (cytosol)
   Genes: GPX8

1484. MAR02441_EXP_4, EC 1.11.1.9
   13(S)-HPODE + H+ + NADPH => 13(S)-HODE + H2O + NADP+  (cytosol)
   Genes: GPX4

1485. MAR02441_EXP_5, EC 1.11.1.9
   13(S)-HPODE + H+ + NADPH => 13(S)-HODE + H2O + NADP+  (cytosol)
   Genes: GPX2

1486. MAR02441_EXP_6, EC 1.11.1.9
   13(S)-HPODE + H+ + NADPH => 13(S)-HODE + H2O + NADP+  (cytosol)
   Genes: GPX6

1487. MAR02441_EXP_7, EC 1.11.1.9
   13(S)-HPODE + H+ + NADPH => 13(S)-HODE + H2O + NADP+  (cytosol)
   Genes: GPX3

1488. MAR02441_EXP_8, EC 1.11.1.9
   13(S)-HPODE + H+ + NADPH => 13(S)-HODE + H2O + NADP+  (cytosol)
   Genes: GPX5

1489. MAR02441_EXP_9, EC 1.11.1.9
   13(S)-HPODE + H+ + NADPH => 13(S)-HODE + H2O + NADP+  (cytosol)
   Genes: GPX1

1490. MAR02442
   13(S)-HPODE + H2O => 4-hydroperoxy-2-nonenal + nonanoic acid  (cytosol)

1491. (reversible)
   4-hydroperoxy-2-nonenal + nonanoic acid => 13(S)-HPODE + H2O  (cytosol)

1492. MAR02443
   13(S)-HPODE + ferricytochrome C + H+ => 13-oxy-radical-octadecadienoate + ferrocytochrome C + H2O  (cytosol)

1493. (reversible)
   13-oxy-radical-octadecadienoate => 13-oxo-(9Z,11E)-tridecadienoate + pentyl radical  (cytosol)

1494. MAR02444
   13-oxo-(9Z,11E)-tridecadienoate + pentyl radical => 13-oxy-radical-octadecadienoate  (cytosol)

1495. (reversible)
   13-oxy-radical-octadecadienoate => 12,13-epoxylinoleic acid-radical  (cytosol)

1496. (reversible)
   12,13-epoxylinoleic acid-radical + ascorbate + O2 => 12,13-epoxy-9-hydroperoxy-(10E)-octadecenoate + monodehydroascorbate  (cytosol)

1497. (reversible)
   12,13-epoxy-9-hydroperoxy-(10E)-octadecenoate + ferrocytochrome C + H+ => 12,13-epoxy-9-alkoxy-(10E)-octadecenoate + ferricytochrome C + H2O  (cytosol)

1498. MAR02447
   12,13-epoxy-9-alkoxy-(10E)-octadecenoate + ferricytochrome C + H2O => 12,13-epoxy-9-hydroperoxy-(10E)-octadecenoate + ferrocytochrome C + H+  (cytosol)

1499. NADPH:ferricytochrome oxidoreductase, EC 1.6.2.4
   2 ferrocytochrome C + H+ + NADP+ => 2 ferricytochrome C + NADPH  (cytosol)
   Genes: POR

1500. NADPH:ferricytochrome oxidoreductase (reversible), EC 1.6.2.4
   2 ferricytochrome C + NADPH => 2 ferrocytochrome C + H+ + NADP+  (cytosol)
   Genes: POR

1501. MAR02448
   12,13-epoxy-9-alkoxy-(10E)-octadecenoate + H+ => octanoate radical + trans-4,5-epoxy-(2E)-decenal  (cytosol)

1502. (reversible)
   octanoate radical + trans-4,5-epoxy-(2E)-decenal => 12,13-epoxy-9-alkoxy-(10E)-octadecenoate + H+  (cytosol)

1503. MAR02449
   12,13-epoxy-9-alkoxy-(10E)-octadecenoate + H2O => 9,10-12,13-diepoxy-octadecanoate + hydroxide  (cytosol)

1504. MAR02450
   9,10-12,13-diepoxy-octadecanoate + O2 => 1-hydroperoxy-8-carboxyoctyl-3,4-epoxynon-(2E)-enyl-ether  (cytosol)

1505. MAR02451
   1-hydroperoxy-8-carboxyoctyl-3,4-epoxynon-(2E)-enyl-ether => 4-oxo-2-nonenal + azelaic acid + 3 H+  (cytosol)

1506. (reversible)
   4-oxo-2-nonenal + azelaic acid + 3 H+ => 1-hydroperoxy-8-carboxyoctyl-3,4-epoxynon-(2E)-enyl-ether  (cytosol)

1507. MAR02452
   1-hydroperoxy-8-carboxyoctyl-3,4-epoxynon-(2E)-enyl-ether => 3,4-epoxynonanal + azelaic acid + H+  (cytosol)

1508. (reversible)
   3,4-epoxynonanal + azelaic acid + H+ => 1-hydroperoxy-8-carboxyoctyl-3,4-epoxynon-(2E)-enyl-ether  (cytosol)

1509. MAR02454
   3,4-epoxynonanal => 4-hydroxy-2-nonenal  (cytosol)